Organism: Bacteroides pyogenes DSM 20611 = JCM 6294
Category: Metabolite Pathway / Metabolic
Propagated by homology from SMP0002075

## Description
The degradation of deoxycytidine starts with deoxycytidine being introduced into the cytosol through either a nupG or nupC symporter. Once inside, it can can be degrade through water,a hydrogen ion and a deoxycytidien deaminsa resultin in the release of a ammonium and a a deoxyuridine. The deoxyuridine is then degraded through a uracil phosphorylase resulting in the release of a deoxyribose 1-phosphate and a uracil. The degradation of thymidine starts with thymidine being introduced into the cytosol through either a nupG or nupC symporter. Thymidine is then degrades through a phosphorylase resulting in the release of a thymine and a deoxyribose 1-phosphate.

Pathway: Pyrimidine Deoxyribonucleosides Degradation (SMP0500340)